One subsystem of GCF_000154205.1_ASM15420v1_genomic (zimmmermann-kogadeeva-group/GEMsembler), a genome-scale metabolic model of an organism or community that the file does not name: 5 reactions and 4 genes.

1. 6-Phospho-D-gluconate hydro-lyase(2-dehydro-3-deoxy-6-phospho-D-gluconate-forming), EC 4.2.1.12
   6-Phospho-D-gluconate -> H2O + 2-Keto-3-deoxy-6-phosphogluconate  (cytosol)
   Genes: NZ_DS362242.1_142060_140282
   KEGG R02036; MetaNetX MNXR97898

2. 2-dehydro-3-deoxy-D-gluconate-6-phosphate D-glyceraldehyde-3-phosphate-lyase, EC 4.1.2.55, 4.1.2.14
   2-Keto-3-deoxy-6-phosphogluconate <-> Pyruvate + Glyceraldehyde3-phosphate  (cytosol)
   KEGG R05605; MetaNetX MNXR97897

3. 2-dehydro-3-deoxy-D-galactonate-6-phosphate D-glyceraldehyde-3-phosphate-lyase (pyruvate-forming), EC 4.1.2.55, 4.1.2.14
   2-Dehydro-3-deoxy-D-galactonate 6-phosphate <-> Pyruvate + Glyceraldehyde3-phosphate  (cytosol)
   KEGG R01064; MetaNetX MNXR97220

4. D-4-Hydroxy-2-oxoglutarate glyoxylate-lyase, EC 4.1.1.112, 4.1.1.3, 7.2.4.2
   (2R)-2-hydroxy-4-oxopentanedioate <-> Pyruvate + Glyoxalate  (cytosol)
   Genes: (NZ_DS362240.1_101094_102251 or NZ_DS362241.1_127394_128461) and NZ_DS362244.1_249573_249998

5. 6-Phospho-D-gluconate hydro-lyase(2-dehydro-3-deoxy-6-phospho-D-gluconate-forming), EC 4.2.1.12
   6-Phospho-D-gluconate -> H2O + 2-Dehydro-3-deoxy-D-galactonate 6-phosphate  (cytosol)
   Genes: NZ_DS362242.1_142060_140282

Subsystem: Entner-Doudoroff shunt